# Carbon metabolism - Bergeyella porcorum
KEGG pathway bpor01200
Organism: Bergeyella porcorum (Prokaryotes > Bacteria > Bacteroidota > Bergeyella)
Genes are placed on KEGG's reference pathway by orthology. The organism may not use every step.
Class: Pathway map

Carbon metabolism is the most basic aspect of life. This map presents an overall view of central carbon metabolism, where the number of carbons is shown for each compound denoted by a circle, excluding a cofactor (CoA, CoM, THF, or THMPT) that is replaced by an asterisk. The map contains carbon utilization pathways of glycolysis (map00010), pentose phosphate pathway (map00030), and citrate cycle (map00020), and six known carbon fixation pathways (map00710 and map00720) as well as some pathways of methane metabolism (map00680). The six carbon fixation pathways are: (1) reductive pentose phosphate cycle (Calvin cycle) in plants and cyanobacteria that perform oxygenic photosynthesis, (2) reductive citrate cycle in photosynthetic green sulfur bacteria and some chemolithoautotrophs, (3) 3-hydroxypropionate bi-cycle in photosynthetic green nonsulfur bacteria, two variants of 4-hydroxybutyrate pathways in Crenarchaeota called (4) hydroxypropionate-hydroxybutyrate cycle and (5) dicarboxylate-hydroxybutyrate cycle, and (6) reductive acetyl-CoA pathway in methanogenic bacteria.

Citrate cycle (TCA cycle, Krebs cycle) (module M00009, complete in this genome):
(1) Acetyl-CoA + Oxaloacetate <=> Citrate. Citrate + CoA <=> Acetyl-CoA + H2O + Oxaloacetate (R00351, EC 2.3.3.1). Catalysed by citrate synthase: gltA (BPO_0996).
(2) Citrate => Isocitrate. Citrate <=> cis-Aconitate + H2O (R01325, EC 4.2.1.3). Catalysed by aconitate hydratase: acnA (BPO_1077). Then: Isocitrate <=> cis-Aconitate + H2O (R01900, EC 4.2.1.3). Catalysed by aconitate hydratase: acnA. Alternatively: Citrate <=> Isocitrate (R01324, EC 4.2.1.3). Catalysed by aconitate hydratase: acnA.
(3) Isocitrate => 2-Oxoglutarate. Isocitrate + NADP+ <=> Oxalosuccinate + NADPH + H+ (R01899, EC 1.1.1.42). Catalysed by isocitrate dehydrogenase: icd (BPO_0413). Then: Oxalosuccinate <=> 2-Oxoglutarate + CO2 (R00268, EC 1.1.1.42). Catalysed by isocitrate dehydrogenase: icd. Alternatively: Isocitrate + NADP+ <=> 2-Oxoglutarate + CO2 + NADPH + H+ (R00267, EC 1.1.1.42). Catalysed by isocitrate dehydrogenase: icd.
(4) 2-Oxoglutarate + Enzyme N6-(lipoyl)lysine => [Dihydrolipoyllysine-residue succinyltransferase] S-succinyldihydrolipoyllysine. 2-Oxoglutarate + Thiamin diphosphate <=> 3-Carboxy-1-hydroxypropyl-ThPP + CO2 (R00621, EC 1.2.4.2). Catalysed by 2-oxoglutarate dehydrogenase E1 component: sucA (BPO_0160). Then: 3-Carboxy-1-hydroxypropyl-ThPP + Enzyme N6-(lipoyl)lysine <=> [Dihydrolipoyllysine-residue succinyltransferase] S-succinyldihydrolipoyllysine + Thiamin diphosphate (R03316, EC 1.2.4.2). Catalysed by 2-oxoglutarate dehydrogenase E1 component: sucA. Alternatively: 2-Oxoglutarate + Enzyme N6-(lipoyl)lysine <=> [Dihydrolipoyllysine-residue succinyltransferase] S-succinyldihydrolipoyllysine + CO2 (R01700, EC 1.2.4.2). Catalysed by 2-oxoglutarate dehydrogenase E1 component: sucA.
(5) [Dihydrolipoyllysine-residue succinyltransferase] S-succinyldihydrolipoyllysine => Succinyl-CoA + Enzyme N6-(dihydrolipoyl)lysine. Succinyl-CoA + Enzyme N6-(dihydrolipoyl)lysine <=> CoA + [Dihydrolipoyllysine-residue succinyltransferase] S-succinyldihydrolipoyllysine (R02570, EC 2.3.1.61). Catalysed by 2-oxoglutarate dehydrogenase E2 component (dihydrolipoamide succinyltransferase): sucB (BPO_0161), sucB (BPO_2283).
(6) Enzyme N6-(dihydrolipoyl)lysine => Enzyme N6-(lipoyl)lysine. Enzyme N6-(dihydrolipoyl)lysine + NAD+ <=> Enzyme N6-(lipoyl)lysine + NADH + H+ (R07618, EC 1.8.1.4). Catalysed by dihydrolipoyl dehydrogenase: pdhD (BPO_0009), BPO_0624.
(7) Succinyl-CoA <=> Succinate. ATP + Succinate + CoA <=> ADP + Orthophosphate + Succinyl-CoA (R00405, EC 6.2.1.5). Catalysed by succinyl-CoA synthetase alpha subunit: sucD (BPO_2104); succinyl-CoA synthetase beta subunit: sucC (BPO_0610).
(8) Succinate <=> Fumarate. Quinone + Succinate <=> Hydroquinone + Fumarate (R02164, EC 1.3.5.1). Catalysed by succinate dehydrogenase flavoprotein subunit: BPO_1998; succinate dehydrogenase iron-sulfur subunit: BPO_1999; succinate dehydrogenase cytochrome b subunit: BPO_1997.
(9) Fumarate <=> (S)-Malate. (S)-Malate <=> Fumarate + H2O (R01082, EC 4.2.1.2). Catalysed by fumarate hydratase, class I: BPO_1712.
(10) (S)-Malate <=> Oxaloacetate. (S)-Malate + NAD+ <=> Oxaloacetate + NADH + H+ (R00342, EC 1.1.1.37). Catalysed by malate dehydrogenase: mdh (BPO_0036).

Glycolysis, core module involving three-carbon compounds (module M00002, complete in this genome):
(1) Glycerone phosphate <=> D-Glyceraldehyde 3-phosphate. D-Glyceraldehyde 3-phosphate <=> Glycerone phosphate (R01015, EC 5.3.1.1). Catalysed by triosephosphate isomerase (TIM): tpiA (BPO_2111).
(2) D-Glyceraldehyde 3-phosphate <=> 3-Phospho-D-glyceroyl phosphate. D-Glyceraldehyde 3-phosphate + Orthophosphate + NAD+ <=> 3-Phospho-D-glyceroyl phosphate + NADH + H+ (R01061, EC 1.2.1.12). Catalysed by glyceraldehyde 3-phosphate dehydrogenase (phosphorylating): gapA (BPO_2095).
(3) 3-Phospho-D-glyceroyl phosphate <=> 3-Phospho-D-glycerate. ATP + 3-Phospho-D-glycerate <=> ADP + 3-Phospho-D-glyceroyl phosphate (R01512, EC 2.7.2.3). Catalysed by phosphoglycerate kinase: BPO_1422.
(4) 3-Phospho-D-glycerate <=> 2-Phospho-D-glycerate. 2-Phospho-D-glycerate <=> 3-Phospho-D-glycerate (R01518, EC 5.4.2.12). Catalysed by 2,3-bisphosphoglycerate-independent phosphoglycerate mutase: gpmI (BPO_0279).
(5) 2-Phospho-D-glycerate <=> Phosphoenolpyruvate. 2-Phospho-D-glycerate <=> Phosphoenolpyruvate + H2O (R00658, EC 4.2.1.11). Catalysed by enolase 1/2/3: BPO_0992.
(6) Phosphoenolpyruvate => Pyruvate. ATP + Pyruvate <=> ADP + Phosphoenolpyruvate (R00200, EC 2.7.1.40). Catalysed by pyruvate kinase: pyk (BPO_0932).

Pentose phosphate pathway, non-oxidative phase, fructose-6P => ribose-5P (module M00007, complete in this genome):
(1) D-Fructose 6-phosphate + D-Glyceraldehyde 3-phosphate <=> D-Erythrose 4-phosphate + D-Xylulose 5-phosphate (R01067, EC 2.2.1.1). Catalysed by transketolase: BPO_0662, BPO_0663.
(2) D-Erythrose 4-phosphate + D-Fructose 6-phosphate <=> Sedoheptulose 7-phosphate + D-Glyceraldehyde 3-phosphate. Sedoheptulose 7-phosphate + D-Glyceraldehyde 3-phosphate <=> D-Erythrose 4-phosphate + D-Fructose 6-phosphate (R08575, EC 2.2.1.2). Catalysed by transaldolase: BPO_0644.
(3) Sedoheptulose 7-phosphate + D-Glyceraldehyde 3-phosphate <=> D-Ribose 5-phosphate + D-Xylulose 5-phosphate (R01641, EC 2.2.1.1). Catalysed by transketolase: BPO_0662, BPO_0663.
(4) D-Xylulose 5-phosphate <=> D-Ribulose 5-phosphate. D-Ribulose 5-phosphate <=> D-Xylulose 5-phosphate (R01529, EC 5.1.3.1). Catalysed by ribulose-phosphate 3-epimerase: BPO_0266.
(5) D-Ribulose 5-phosphate <=> D-Ribose 5-phosphate. D-Ribose 5-phosphate <=> D-Ribulose 5-phosphate (R01056, EC 5.3.1.6). Catalysed by ribose 5-phosphate isomerase B: rpiB (BPO_1419).

Glycine cleavage system (module M00621, complete in this genome):
(1) Glycine + Lipoylprotein <=> [Protein]-S8-aminomethyldihydrolipoyllysine + CO2 (R03425, EC 1.4.4.2). Catalysed by glycine cleavage system P protein (glycine dehydrogenase): gcvP (BPO_0542).
(2) [Protein]-S8-aminomethyldihydrolipoyllysine + Tetrahydrofolate <=> Dihydrolipoylprotein + 5,10-Methylenetetrahydrofolate + Ammonia (R04125, EC 2.1.2.10). Catalysed by glycine cleavage system T protein (aminomethyltransferase): gcvT (BPO_0753).
(3) Dihydrolipoylprotein => Lipoylprotein. Dihydrolipoylprotein + NAD+ <=> Lipoylprotein + NADH + H+ (R03815, EC 1.8.1.4). Catalysed by dihydrolipoyl dehydrogenase: pdhD, BPO_0624.
(4) From the substrate of step 2: Glycine + Tetrahydrofolate => Ammonia + 5,10-Methylenetetrahydrofolate. Glycine + Tetrahydrofolate + NAD+ <=> 5,10-Methylenetetrahydrofolate + Ammonia + CO2 + NADH + H+ (R01221, EC 1.4.1.27). Catalysed by glycine cleavage system P protein (glycine dehydrogenase): gcvP; dihydrolipoyl dehydrogenase: pdhD, BPO_0624; glycine cleavage system T protein (aminomethyltransferase): gcvT; glycine cleavage system H protein: gcvH (BPO_0703).

Reductive pentose phosphate cycle (Calvin cycle) (module M00165, partly present):
(1) CO2 + D-Ribulose 1,5-bisphosphate => 3-Phospho-D-glycerate. Reaction R00024. No gene is listed for this step.
(2) 3-Phospho-D-glycerate <=> 3-Phospho-D-glyceroyl phosphate. Reaction R01512 (BPO_1422), as in step 3 of module M00002.
(3) 3-Phospho-D-glyceroyl phosphate <=> D-Glyceraldehyde 3-phosphate. Reaction R01061 (gapA), as in step 2 of module M00002.
(4) D-Glyceraldehyde 3-phosphate <=> Glycerone phosphate. Reaction R01015 (tpiA), as in step 1 of module M00002.
(5) D-Glyceraldehyde 3-phosphate + Glycerone phosphate <=> D-Fructose 1,6-bisphosphate. D-Fructose 1,6-bisphosphate <=> Glycerone phosphate + D-Glyceraldehyde 3-phosphate (R01068, EC 4.1.2.13). Catalysed by fructose-bisphosphate aldolase, class II: fbaA (BPO_1693).
(6) D-Fructose 1,6-bisphosphate => D-Fructose 6-phosphate. D-Fructose 1,6-bisphosphate + H2O <=> D-Fructose 6-phosphate + Orthophosphate (R00762, EC 3.1.3.11). Catalysed by fructose-1,6-bisphosphatase I: fbp (BPO_0718).
(7) D-Fructose 6-phosphate + D-Glyceraldehyde 3-phosphate <=> D-Erythrose 4-phosphate + D-Xylulose 5-phosphate. Reaction R01067 (BPO_0662, BPO_0663), as in step 1 of module M00007.
(8) D-Erythrose 4-phosphate + Glycerone phosphate => Sedoheptulose 1,7-bisphosphate. Sedoheptulose 1,7-bisphosphate <=> Glycerone phosphate + D-Erythrose 4-phosphate (R01829, EC 4.1.2.13). Catalysed by fructose-bisphosphate aldolase, class II: fbaA.
(9) From the product of step 7: D-Erythrose 4-phosphate + D-Fructose 6-phosphate <=> Sedoheptulose 7-phosphate + D-Glyceraldehyde 3-phosphate. Reaction R08575 (BPO_0644), as in step 2 of module M00007.
(10) From the product of step 8: Sedoheptulose 1,7-bisphosphate => Sedoheptulose 7-phosphate. Reaction R01845. No gene is listed for this step.
(11) Sedoheptulose 7-phosphate + D-Glyceraldehyde 3-phosphate <=> D-Ribose 5-phosphate + D-Xylulose 5-phosphate. Reaction R01641 (BPO_0662, BPO_0663), as in step 3 of module M00007.
(12) D-Ribose 5-phosphate <=> D-Ribulose 5-phosphate. Reaction R01056 (rpiB), as in step 5 of module M00007.
(13) From the product of step 11: D-Xylulose 5-phosphate <=> D-Ribulose 5-phosphate. Reaction R01529 (BPO_0266), as in step 4 of module M00007.
(14) D-Ribulose 5-phosphate => D-Ribulose 1,5-bisphosphate. Reaction R01523. No gene is listed for this step.

Glycolysis (Embden-Meyerhof pathway), glucose => pyruvate (module M00001, partly present):
(1) alpha-D-Glucose => alpha-D-Glucose 6-phosphate. ATP + alpha-D-Glucose <=> ADP + alpha-D-Glucose 6-phosphate (R01786, EC 2.7.1.2). Catalysed by glucokinase: glk (BPO_0359); glucokinase: glk (BPO_1473).
(2) alpha-D-Glucose 6-phosphate <=> D-Fructose 6-phosphate. Reaction R13199. No gene is listed for this step.
(3) D-Fructose 6-phosphate => D-Fructose 1,6-bisphosphate. ATP + D-Fructose 6-phosphate <=> ADP + D-Fructose 1,6-bisphosphate (R00756, EC 2.7.1.11). Catalysed by 6-phosphofructokinase 1: pfkA (BPO_2097).
(4) D-Fructose 1,6-bisphosphate <=> Glycerone phosphate + D-Glyceraldehyde 3-phosphate. Reaction R01068 (fbaA), as in step 5 of module M00165.
(5) Glycerone phosphate <=> D-Glyceraldehyde 3-phosphate. Reaction R01015 (tpiA), as in step 1 of module M00002.
(6) D-Glyceraldehyde 3-phosphate <=> 3-Phospho-D-glyceroyl phosphate. Reaction R01061 (gapA), as in step 2 of module M00002.
(7) 3-Phospho-D-glyceroyl phosphate <=> 3-Phospho-D-glycerate. Reaction R01512 (BPO_1422), as in step 3 of module M00002.
(8) 3-Phospho-D-glycerate <=> 2-Phospho-D-glycerate. Reaction R01518 (gpmI), as in step 4 of module M00002.
(9) 2-Phospho-D-glycerate <=> Phosphoenolpyruvate. Reaction R00658 (BPO_0992), as in step 5 of module M00002.
(10) Phosphoenolpyruvate => Pyruvate. Reaction R00200 (pyk), as in step 6 of module M00002.

Serine biosynthesis, glycerate-3P => serine (module M00020, partly present):
(1) 3-Phospho-D-glycerate => 3-Phosphonooxypyruvate. 3-Phospho-D-glycerate + NAD+ <=> 3-Phosphonooxypyruvate + NADH + H+ (R01513, EC 1.1.1.95). Catalysed by D-3-phosphoglycerate dehydrogenase / 2-oxoglutarate reductase: serA (BPO_0489), serA (BPO_1016).
(2) 3-Phosphonooxypyruvate => O-Phospho-L-serine. O-Phospho-L-serine + 2-Oxoglutarate <=> 3-Phosphonooxypyruvate + L-Glutamate (R04173, EC 2.6.1.52). Catalysed by phosphoserine aminotransferase: serC (BPO_0488).
(3) O-Phospho-L-serine => L-Serine. Reaction R00582. No gene is listed for this step.

Propanoyl-CoA metabolism, propanoyl-CoA => succinyl-CoA (module M00741, partly present):
(1) Propanoyl-CoA => (S)-Methylmalonyl-CoA. Reaction R01859. No gene is listed for this step.
(2) (S)-Methylmalonyl-CoA => (R)-Methylmalonyl-CoA. (R)-Methylmalonyl-CoA <=> (S)-Methylmalonyl-CoA (R02765, EC 5.1.99.1). Catalysed by methylmalonyl-CoA/ethylmalonyl-CoA epimerase: BPO_2173.
(3) (R)-Methylmalonyl-CoA <=> Succinyl-CoA (R00833, EC 5.4.99.2). Catalysed by methylmalonyl-CoA mutase: BPO_0206.

Further reactions:
* Acetyl-CoA => Malonyl-CoA. ATP + Acetyl-CoA + HCO3- <=> ADP + Orthophosphate + Malonyl-CoA (R00742, EC 6.4.1.2). Catalysed by acetyl-CoA carboxylase, biotin carboxylase subunit: accC (BPO_0972); acetyl-CoA carboxylase carboxyl transferase subunit alpha: accA (BPO_0979); acetyl-CoA carboxylase carboxyl transferase subunit beta: accD (BPO_1692); acetyl-CoA carboxylase biotin carboxyl carrier protein: BPO_0971.
* Crotonoyl-CoA <=> (S)-3-Hydroxybutanoyl-CoA. (S)-3-Hydroxybutanoyl-CoA <=> Crotonoyl-CoA + H2O (R03026, EC 4.2.1.150). Catalysed by short-chain-enoyl-CoA hydratase: crt (BPO_1004).
* (S)-3-Hydroxybutanoyl-CoA <=> Acetoacetyl-CoA. (S)-3-Hydroxybutanoyl-CoA + NAD+ <=> Acetoacetyl-CoA + NADH + H+ (R01975, EC 1.1.1.35). Catalysed by 3-hydroxyacyl-CoA dehydrogenase: fadN (BPO_0426).
* Acetoacetyl-CoA <=> Acetyl-CoA. 2 Acetyl-CoA <=> CoA + Acetoacetyl-CoA (R00238, EC 2.3.1.9). Catalysed by acetyl-CoA C-acetyltransferase: BPO_0164.
* (2S)-Ethylmalonyl-CoA <=> (2R)-Ethylmalonyl-CoA (R09979, EC 5.1.99.1). Catalysed by methylmalonyl-CoA/ethylmalonyl-CoA epimerase: BPO_2173.
* Hydrogen peroxide => Oxygen. 2 Hydrogen peroxide <=> Oxygen + 2 H2O (R00009, EC 1.11.1.6). Catalysed by catalase: BPO_1003.
* Glycine => L-Serine. 5,10-Methylenetetrahydrofolate + Glycine + H2O <=> Tetrahydrofolate + L-Serine (R00945, EC 2.1.2.1). Catalysed by glycine hydroxymethyltransferase: glyA (BPO_0860).
* Coenzyme M 7-mercaptoheptanoylthreonine-phosphate heterodisulfide => Coenzyme B + Coenzyme M. Coenzyme M 7-mercaptoheptanoylthreonine-phosphate heterodisulfide + Dihydromethanophenazine <=> Coenzyme B + Coenzyme M + Methanophenazine (R04540, EC 1.8.98.1). Catalysed by heterodisulfide reductase subunit D: BPO_1181.
* Acetate => Acetyl-CoA. ATP + Acetate + CoA <=> AMP + Diphosphate + Acetyl-CoA (R00235, EC 6.2.1.1). Catalysed by acetyl-CoA synthetase: BPO_0379.
* Formate + Tetrahydrofolate => 10-Formyltetrahydrofolate. Tetrahydrofolate + Formate + ATP <=> ADP + Orthophosphate + 10-Formyltetrahydrofolate (R00943, EC 6.3.4.3). Catalysed by formate--tetrahydrofolate ligase: fhs (BPO_0361).
* 10-Formyltetrahydrofolate => 5,10-Methenyltetrahydrofolate. 5,10-Methenyltetrahydrofolate + H2O <=> 10-Formyltetrahydrofolate + H+ (R01655, EC 3.5.4.9). Catalysed by methylenetetrahydrofolate dehydrogenase (NADP+) / methenyltetrahydrofolate cyclohydrolase: folD (BPO_1620).
* 5,10-Methenyltetrahydrofolate => 5,10-Methylenetetrahydrofolate. 5,10-Methylenetetrahydrofolate + NADP+ <=> 5,10-Methenyltetrahydrofolate + NADPH (R01220, EC 1.5.1.5). Catalysed by methylenetetrahydrofolate dehydrogenase (NADP+) / methenyltetrahydrofolate cyclohydrolase: folD.
* 5,10-Methylenetetrahydrofolate => 5-Methyltetrahydrofolate. 5-Methyltetrahydrofolate + NAD+ <=> 5,10-Methylenetetrahydrofolate + NADH + H+ (R07168, EC 1.5.1.54). Catalysed by methylenetetrahydrofolate reductase (NADH): BPO_1978.
* Oxaloacetate => Phosphoenolpyruvate. ATP + Oxaloacetate <=> ADP + Phosphoenolpyruvate + CO2 (R00341, EC 4.1.1.49). Catalysed by phosphoenolpyruvate carboxykinase (ATP): BPO_1834.
* (S)-Malate <=> Pyruvate + CO2. (S)-Malate + NADP+ <=> Pyruvate + CO2 + NADPH + H+ (R00216, EC 1.1.1.40). Catalysed by malate dehydrogenase (oxaloacetate-decarboxylating)(NADP+): BPO_0708.
* D-Ribose 5-phosphate <=> 5-Phospho-alpha-D-ribose 1-diphosphate. ATP + D-Ribose 5-phosphate <=> AMP + 5-Phospho-alpha-D-ribose 1-diphosphate (R01049, EC 2.7.6.1). Catalysed by ribose-phosphate pyrophosphokinase: prsA (BPO_1476).
* (Z)-But-2-ene-1,2,3-tricarboxylate <=> (2S,3R)-3-Hydroxybutane-1,2,3-tricarboxylate. (2S,3R)-3-Hydroxybutane-1,2,3-tricarboxylate <=> (Z)-But-2-ene-1,2,3-tricarboxylate + H2O (R04425, EC 4.2.1.99). Catalysed by aconitate hydratase A / 2-methylisocitrate dehydratase: acnA.
* Pyruvate => Acetyl-CoA. Pyruvate + CoA + NAD+ <=> Acetyl-CoA + CO2 + NADH + H+ (R00209, EC 1.2.1.104). Catalysed by pyruvate dehydrogenase E1 component subunit alpha: pdhA (BPO_2374); pyruvate dehydrogenase E1 component subunit beta: pdhB (BPO_0689); dihydrolipoyl dehydrogenase: pdhD, BPO_0624; pyruvate dehydrogenase E2 component (dihydrolipoyllysine-residue acetyltransferase): BPO_2375.
* Crotonoyl-CoA => Butanoyl-CoA. Butanoyl-CoA + NAD+ <=> Crotonoyl-CoA + NADH + H+ (R01171, EC 1.3.1.44). Catalysed by enoyl-[acyl-carrier protein] reductase / trans-2-enoyl-CoA reductase (NAD+): BPO_2350.
* (S)-3-Hydroxybutanoyl-CoA <=> Acetoacetyl-CoA. (S)-3-Hydroxybutanoyl-CoA + NADP+ <=> Acetoacetyl-CoA + NADPH + H+ (R01976, EC 1.1.1.157). Catalysed by 3-hydroxybutyryl-CoA dehydrogenase: BPO_2294.
* 2-Oxoglutarate => Succinyl-CoA. 2-Oxoglutarate + CoA + NAD+ <=> Succinyl-CoA + CO2 + NADH + H+ (R08549, EC 1.2.1.105). Catalysed by 2-oxoglutarate dehydrogenase E1 component: sucA; dihydrolipoyl dehydrogenase: pdhD, BPO_0624; 2-oxoglutarate dehydrogenase E2 component (dihydrolipoamide succinyltransferase): sucB.
* L-Serine => Ammonia + Pyruvate. L-Serine <=> Pyruvate + Ammonia (R00220, EC 4.3.1.17). Catalysed by L-serine dehydratase: BPO_0356.

Modules complete in this genome:
* Citrate cycle, first carbon oxidation, oxaloacetate => 2-oxoglutarate (M00010)
* Citrate cycle, second carbon oxidation, 2-oxoglutarate => oxaloacetate (M00011)
* Glycolysis, core module involving three-carbon compounds (M00002)
* PRPP biosynthesis, ribose-5P => PRPP (M00005)
* Pentose phosphate pathway, non-oxidative phase, fructose-6P => ribose-5P (M00007)
* Citrate cycle (TCA cycle, Krebs cycle) (M00009)
* Glycine cleavage system (M00621)
* Pyruvate oxidation, pyruvate => acetyl-CoA (M00307)
